Butanoate metabolism in Corynebacterium variabile (strain DSM 44702 / JCM 12073 / NCIMB 30131)
Subsystem of Path2Models BMID000000141302, a genome-scale metabolic model of Corynebacterium variabile (strain DSM 44702 / JCM 12073 / NCIMB 30131). It holds 27 reactions and 56 genes.
The model assigns no subsystems; reactions are grouped by the KEGG pathway of their KEGG reaction, so a group may be only a fragment of its pathway. Arrows are two-way because the pipeline did not curate directions.

- H(+) + CoA + (3S)-3-hydroxy-3-methylglutaryl-CoA(5-) <-> acetoacetyl-CoA(4-) + H2O + acetyl-CoA(4-) in the intracellular. acetyl-CoA:acetoacetyl-CoA C-acetyltransferase (thioester-hydrolysing, carboxymethyl-forming) (EC 2.3.3.10, 4.1.3.5), encoded by CVAR_1984. KEGG R01978.
- H(+) + NADH(2-) + acetoacetyl-CoA(4-) <-> (S)-3-hydroxybutanoyl-CoA(4-) + NAD(+) in the intracellular. (S)-3-Hydroxybutanoyl-CoA:NAD+ oxidoreductase (EC 1.1.1.157, 1.1.1.211, 1.1.1.35), encoded by CVAR_0287 or CVAR_0709 or CVAR_1037 or CVAR_1045. KEGG R01975.
- H2O + crotonoyl-CoA(4-) <-> (S)-3-hydroxybutanoyl-CoA(4-) in the intracellular. (S)-3-Hydroxybutanoyl-CoA hydro-lyase (EC 4.2.1.-, 4.2.1.116, 4.2.1.17, 4.2.1.55), encoded by CVAR_0287 or CVAR_0642 or CVAR_3049 or MetaCyc_GHOU_617_MONOMER. KEGG R03026.
- (R)-3-hydroxybutanoyl-CoA(4-) <-> (S)-3-hydroxybutanoyl-CoA(4-) in the intracellular. (S)-3-Hydroxybutanoyl-CoA 3-epimerase (EC 5.1.2.3), encoded by CVAR_0287 or MetaCyc_GHOU_299_MONOMER. KEGG R03276.
- H(+) + acetoacetyl-CoA(4-) + NADPH <-> (S)-3-hydroxybutanoyl-CoA(4-) + NADP(+) in the intracellular. (S)-3-Hydroxybutanoyl-CoA:NADP+ oxidoreductase (EC 1.1.1.157, 1.1.1.35), encoded by CVAR_0709 or CVAR_1037 or CVAR_1045 or CVAR_0287. KEGG R01976.
- 2 H(+) + succinate(2-) + NADPH <-> 4-oxobutanoate + H2O + NADP(+) in the intracellular. Succinate-semialdehyde:NADP+ oxidoreductase (EC 1.2.1.16, 1.2.1.79), encoded by CVAR_0908 or CVAR_0952 or CVAR_0958 or CVAR_0989 or CVAR_1945 or CVAR_2682 or CVAR_2958 or MetaCyc_GHOU_949_MONOMER or MetaCyc_GHOU_994_MONOMER or MetaCyc_GHOU_1000_MONOMER or MetaCyc_GHOU_1031_MONOMER or MetaCyc_GHOU_2764_MONOMER or MetaCyc_GHOU_3046_MONOMER. KEGG R00714.
- H(+) + butanal + NADPH <-> butan-1-ol + NADP(+) in the intracellular. R03545 (EC 1.1.1.-), encoded by MetaCyc_GHOU_669_MONOMER. KEGG R03545.
- H(+) + NADH(2-) + butanal <-> butan-1-ol + NAD(+) in the intracellular. R03544 (EC 1.1.1.-), no gene assigned. KEGG R03544.
- 2 H(+) + NADH(2-) + succinate(2-) <-> 4-oxobutanoate + H2O + NAD(+) in the intracellular. Succinate-semialdehyde:NAD+ oxidoreductase (EC 1.2.1.16, 1.2.1.24), encoded by CVAR_0908 or CVAR_0952 or CVAR_0958 or CVAR_0989 or CVAR_1945 or CVAR_2682 or CVAR_2958. KEGG R00713.
- H(+) + NADH(2-) + (R)-acetoin <-> (R,R)-butane-2,3-diol + NAD(+) in the intracellular. (R,R)-Butane-2,3-diol:NAD+ oxidoreductase (EC 1.1.1.4), encoded by CVAR_1004. KEGG R02946.
- H(+) + NADH(2-) + butane-2,3-dione <-> (R)-acetoin + NAD(+) in the intracellular. (R)-Acetoin:NAD+ oxidoreductase (EC 1.1.1.303, 1.1.1.4, 1.1.1.5), encoded by CVAR_1004. KEGG R02855.
- H(+) + 2-acetyllactate <-> CO(2) + (R)-acetoin in the intracellular. 2-Acetolactate carboxy-lyase (EC 4.1.1.5), encoded by CVAR_0273 or MetaCyc_GHOU_285_MONOMER. KEGG R02947, R02948.
- H(+) + L-glutamate <-> CO(2) + 4-aminobutanoate in the intracellular. L-glutamate 1-carboxy-lyase (4-aminobutanoate-forming) (EC 4.1.1.15, 4.1.1.19), encoded by CVAR_2979 or MetaCyc_GHOU_3067_MONOMER. KEGG R00261.
- 4-oxobutanoate + L-glutamate <-> 4-aminobutanoate + 2-oxoglutarate in the intracellular. 4-aminobutanoate:2-oxoglutarate aminotransferase (EC 2.6.1.19), encoded by MetaCyc_GHOU_993_MONOMER or MetaCyc_GHOU_3041_MONOMER. KEGG R01648.
- H(+) + 2 pyruvate <-> CO(2) + 2-acetyllactate in the intracellular. pyruvate:pyruvate acetaldehydetransferase (decarboxylating) (EC 2.2.1.6, 4.1.3.18), encoded by CVAR_1780 or CVAR_1781 or MetaCyc_GHOU_1850_MONOMER or MetaCyc_GHOU_1851_MONOMER. KEGG R00006, R00226.
- H(+) + CO(2) + reduced ferredoxin + acetyl-CoA(4-) <-> CoA + oxidized ferredoxin + pyruvate in the intracellular. pyruvate:ferredoxin 2-oxidoreductase (CoA-acetylating) (EC 1.2.7.-, 1.2.7.1), encoded by CVAR_0936 or CVAR_0937 or CVAR_0938 or CVAR_0939 or CVAR_1084 or CVAR_2769. KEGG R01196.
- CoA + pyruvate <-> acetyl-CoA(4-) + formate in the intracellular. Acetyl-CoA:formate C-acetyltransferase (EC 1.97.1.4, 2.3.1.54), encoded by CVAR_0936 or CVAR_0937 or CVAR_0938 or CVAR_0939 or CVAR_1084 or CVAR_2769. KEGG R00212.
- CoA + acetoacetyl-CoA(4-) <-> 2 acetyl-CoA(4-) in the intracellular. Acetyl-CoA:acetyl-CoA C-acetyltransferase (EC 2.3.1.16, 2.3.1.9), encoded by CVAR_0288 or CVAR_0893 or CVAR_0954 or CVAR_1234 or CVAR_2084 or CVAR_2937. KEGG R00238.
- acetyl-CoA(4-) + butyrate <-> butanoyl-CoA + acetate in the intracellular. Butanoyl-CoA:acetate CoA-transferase (EC 2.8.3.8), encoded by MetaCyc_GHOU_2159_MONOMER. KEGG R01179.
- H(+) + crotonoyl-CoA(4-) + FADH2 <-> H(+) + butanoyl-CoA + FAD in the intracellular. Butanoyl-CoA:oxygen 2-oxidoreductase (EC 1.3.3.6, 1.3.8.1, 1.3.8.7, 1.3.99.-, 1.3.99.2, 1.3.99.3), encoded by CVAR_2774. KEGG R01175.
- H(+) + NADH(2-) + crotonoyl-CoA(4-) <-> butanoyl-CoA + NAD(+) in the intracellular. Butanoyl-CoA:(acceptor) 2,3-oxidoreductase (EC 1.3.1.44, 1.3.8.1, 1.3.99.2), encoded by CVAR_2774. KEGG R01171.
- H(+) + butanoyl-CoA + NADPH <-> butanal + CoA + NADP(+) in the intracellular. butanal:NADP+ oxidoreductase (CoA-acylating) (EC 1.2.1.10, 1.2.1.57), no gene assigned. KEGG R01173.
- H(+) + crotonoyl-CoA(4-) + NADPH <-> butanoyl-CoA + NADP(+) in the intracellular. butanoyl-CoA:NADP+ 2,3-oxidoreductase (EC 1.3.1.86), encoded by MetaCyc_GHOU_2739_MONOMER. KEGG R09738.
- H(+) + trans-glutaconyl-CoA <-> CO(2) + crotonoyl-CoA(4-) in the intracellular. Glutaconyl-1-CoA carboxy-lyase (EC 1.3.8.6, 4.1.1.70), encoded by MetaCyc_GHOU_984_MONOMER. KEGG R03028.
- H2O + crotonoyl-CoA(4-) <-> (R)-3-hydroxybutanoyl-CoA(4-) in the intracellular. (3R)-3-Hydroxybutanoyl-CoA hydro-lyase (EC 1.1.1.36, 4.2.1.55), no gene assigned. KEGG R03027.
- acetoacetate + succinyl-CoA(5-) <-> acetoacetyl-CoA(4-) + succinate(2-) in the intracellular. succinyl-CoA:acetoacetate CoA-transferase (EC 2.8.3.5), encoded by CVAR_0894 or CVAR_2085 or CVAR_2086. KEGG R00410.
- succinate(2-) + Ubiquinone <-> Ubiquinol + fumarate(2-) in the intracellular. Succinate:ubiquinone oxidoreductase (EC 1.3.5.1), encoded by CVAR_2761 or CVAR_2762 or CVAR_2763. KEGG R02164.